P1_F12 (Mvgnu/glyclact): Exchange and demand reactions
Organism: an organism or community that the file does not name
10 reactions.

Boundary reactions, extracellular space, both ways: 2-Oxobutanoate; D-Allose; Cellobiose; Myo-Inositol; D-Mannitol 1-phosphate; Propanoyl phosphate; L-Rhamnose.
Boundary reactions, cytosol, leaves the system: 4-Hydroxy-benzyl alcohol; 5'-deoxyribose; Lipoate (protein bound).